Cardiolipin Biosynthesis CL(16:1(9Z)/18:0/20:3(11Z,14Z,17Z)/16:0) (SMP0209939)

Organism: Homo sapiens
Category: Metabolite Pathway / Metabolic

Summary
Cardiolipin (CL) is an important component of the inner mitochondrial membrane where it constitutes about 20% of the total lipid composition. It is essential for the optimal function of numerous enzymes that are involved in mitochondrial energy metabolism (Wikipedia). Cardiolipin biosynthesis occurs mainly in the mitochondria, but there also exists an alternative synthesis route for CDP-diacylglycerol that takes place in the endoplasmic reticulum. This second route may supplement this pathway. All membrane-localized enzymes are coloured dark green in the image. First, dihydroxyacetone phosphate (or glycerone phosphate) from glycolysis is used by the cytosolic enzyme glycerol-3-phosphate dehydrogenase [NAD(+)] to synthesize sn-glycerol 3-phosphate. Second, the mitochondrial outer membrane enzyme glycerol-3-phosphate acyltransferase esterifies an acyl-group to the sn-1 position of sn-glycerol 3-phosphate to form 1-acyl-sn-glycerol 3-phosphate (lysophosphatidic acid or LPA). Third, the enzyme 1-acyl-sn-glycerol-3-phosphate acyltransferase converts LPA into phosphatidic acid (PA or 1,2-diacyl-sn-glycerol 3-phosphate) by esterifying an acyl-group to the sn-2 position of the glycerol backbone. PA is then transferred to the inner mitochondrial membrane to continue cardiolipin synthesis. Fourth, magnesium-dependent phosphatidate cytidylyltransferase catalyzes the conversion of PA into CDP-diacylglycerol. Fifth, CDP-diacylglycerol--glycerol-3-phosphate 3-phosphatidyltransferase synthesizes phosphatidylglycerophosphate (PGP). Sixth, phosphatidylglycerophosphatase and protein-tyrosine phosphatase dephosphorylates PGP to form phosphatidylglycerol (PG). Last, cardiolipin synthase catalyzes the synthesis of cardiolipin by transferring a phosphatidyl group from a second CDP-diacylglycerol to PG. It requires a divalent metal cation cofactor.

References
PMID 16678169, PMID 21173190, PMID 22409430, PMID 16460752, PMID 24549054, PMID 7772607, PMID 14702039, PMID 17974005